Propanoate metabolism in Enterococcus faecalis T17
Subsystem of AGORA2 Enterococcus faecalis T17, a genome-scale metabolic model of Enterococcus faecalis T17, version 2.01. It holds 4 reactions and 4 genes.

- Acetoacetate + ATP + CoA -> Acetoacetyl-CoA + AMP + Diphosphate in the cytosol. Acetoacetyl Coenzyme A:Acetate Coa-Transferase (EC 6.2.1.16), encoded by unknown gene and WMQ_RS05545. Rhea 16120; KEGG R01357; MetaNetX MNXR95136.
- 2-Oxobutanoate + CoA -> Formate + Propanoyl-CoA in the cytosol. 2-Oxobutanoate formate lyase (EC 2.3.1.54), encoded by WMQ_RS11245. MetaNetX MNXR3938.
- phosphate + Propanoyl-CoA -> CoA + Propanoyl phosphate in the cytosol. Phosphate acetyltransferase (EC 2.3.1.8), encoded by WMQ_RS07880. MetaNetX MNXR4501.
- ADP + Propanoyl phosphate <-> ATP + Propionate in the cytosol. Propionate kinase (EC 2.7.2.1), encoded by WMQ_RS13195. MetaNetX MNXR4375.

Genes: WMQ_RS05545, WMQ_RS11245, WMQ_RS13195, WMQ_RS07880